A KEGG organism pathway
Organism: Kalymmatonema gypsitolerans (Prokaryotes > Bacteria > Cyanobacteriota > Kalymmatonema)
Projected from a reference pathway through KEGG orthologs, so not all of it need apply to this organism.
Only part of this genome's gene assignments is listed here. (part 4 of 5)

Further reactions:
- Echinenone <=> Canthaxanthin. Echinenone + 2 Reduced acceptor + 2 Oxygen <=> Canthaxanthin + 2 Acceptor + 3 H2O (R07563, EC 1.14.99.63). Catalysed by beta-carotene/zeaxanthin 4-ketolase: NIES4073_67440.
- 1,6-Anhydro-N-acetyl-beta-muramate <=> N-Acetylmuramic acid 6-phosphate. ATP + 1,6-Anhydro-N-acetyl-beta-muramate + H2O <=> ADP + N-Acetylmuramic acid 6-phosphate (R12755, EC 2.7.1.170). Catalysed by anhydro-N-acetylmuramic acid kinase: NIES4073_09300.
- 3-Phospho-D-glycerate <=> 3-Phosphonooxypyruvate. 3-Phospho-D-glycerate + NAD+ <=> 3-Phosphonooxypyruvate + NADH + H+ (R01513, EC 1.1.1.95). Catalysed by D-3-phosphoglycerate dehydrogenase / 2-oxoglutarate reductase: NIES4073_40930.
- Succinate semialdehyde <=> Succinate. Succinate semialdehyde + NAD+ + H2O <=> Succinate + NADH + H+ (R00713, EC 1.2.1.16). Catalysed by succinate-semialdehyde dehydrogenase / glutarate-semialdehyde dehydrogenase: NIES4073_41240.
- Succinate semialdehyde <=> Succinate. Succinate semialdehyde + NADP+ + H2O <=> Succinate + NADPH + H+ (R00714, EC 1.2.1.16, 1.2.1.79). Catalysed by succinate-semialdehyde dehydrogenase / glutarate-semialdehyde dehydrogenase: NIES4073_41240.
- L-Arogenate <=> L-Tyrosine. L-Arogenate + NADP+ <=> L-Tyrosine + CO2 + NADPH + H+ (R00733, EC 1.3.1.78). Catalysed by arogenate dehydrogenase (NADP+): NIES4073_51480.
- L-Arogenate <=> L-Phenylalanine. L-Arogenate <=> L-Phenylalanine + H2O + CO2 (R00691, EC 4.2.1.51). Catalysed by prephenate dehydratase: NIES4073_72120.
- UDP-glucuronate <=> UDP-D-xylose. UDP-glucuronate <=> UDP-D-xylose + CO2 (R01384, EC 4.1.1.35). Catalysed by UDP-glucuronate decarboxylase: NIES4073_70470.
- UDP-glucose <=> UDP-6-sulfoquinovose. UDP-glucose + Sulfite <=> UDP-6-sulfoquinovose + H2O (R05775, EC 3.13.1.1). Catalysed by UDP-sulfoquinovose synthase: NIES4073_65160.
- N-Acylsphingosine <=> Glucosylceramide. UDP-glucose + N-Acylsphingosine <=> UDP + Glucosylceramide (R01497, EC 2.4.1.80). Catalysed by ceramide glucosyltransferase: NIES4073_49430.
- gamma-L-Glutamyl-L-cysteine <=> Glutathione. ATP + gamma-L-Glutamyl-L-cysteine + Glycine <=> ADP + Orthophosphate + Glutathione (R00497, EC 6.3.2.3). Catalysed by glutathione synthase: NIES4073_67190.
- GDP-4-dehydro-6-deoxy-D-mannose <=> GDP-L-fucose. GDP-L-fucose + NADP+ <=> GDP-4-dehydro-6-deoxy-D-mannose + NADPH + H+ (R05692, EC 1.1.1.271). Catalysed by GDP-L-fucose synthase: NIES4073_61280.
- UDP-N-acetyl-alpha-D-glucosamine <=> UDP-N-acetyl-D-mannosamine (R00420, EC 5.1.3.14). Catalysed by UDP-N-acetylglucosamine 2-epimerase (non-hydrolysing): NIES4073_14390.
- Hexadecanoic acid <=> Palmitoyl-CoA. ATP + Hexadecanoic acid + CoA <=> AMP + Palmitoyl-CoA + Diphosphate (R01280, EC 6.2.1.3). Catalysed by long-chain-fatty-acid---CoA ligase: NIES4073_27820, NIES4073_58010.
- Ubiquinone + NADH + H+ => Ubiquinol + NAD+. Ubiquinone + NADH + H+ + 4 H+ <=> Ubiquinol + NAD+ + 4 H+ (R11945, EC 7.1.1.2). Catalysed by NAD(P)H-quinone oxidoreductase subunit 1: NIES4073_59230; NAD(P)H-quinone oxidoreductase subunit 2: NIES4073_07980; NAD(P)H-quinone oxidoreductase subunit 3: NIES4073_66950; NAD(P)H-quinone oxidoreductase subunit 4: NIES4073_18990, NIES4073_65100, NIES4073_66230, NIES4073_68390, NIES4073_70100; NAD(P)H-quinone oxidoreductase subunit 4L: NIES4073_59260; NAD(P)H-quinone oxidoreductase subunit 5: NIES4073_19000, NIES4073_68380, NIES4073_70110; NAD(P)H-quinone oxidoreductase subunit 6: ndhG (NIES4073_59250); NAD(P)H-quinone oxidoreductase subunit H: NIES4073_55270; NAD(P)H-quinone oxidoreductase subunit I: NIES4073_59240; NAD(P)H-quinone oxidoreductase subunit J: NIES4073_66930; NAD(P)H-quinone oxidoreductase subunit K: NIES4073_66940, NIES4073_81290; NAD(P)H-quinone oxidoreductase subunit L: NIES4073_60410; NAD(P)H-quinone oxidoreductase subunit M: NIES4073_61630; NAD(P)H-quinone oxidoreductase subunit N: NIES4073_65470.
- Plastoquinol + Oxidized plastocyanin => Plastoquinone + Reduced plastocyanin. Plastoquinol + 2 Oxidized plastocyanin + 2 H+ <=> Plastoquinone + 2 Reduced plastocyanin + 4 H+ (R03817, EC 7.1.1.6). Catalysed by cytochrome b6-f complex iron-sulfur subunit: petC (NIES4073_04720).
- Reduced plastocyanin + Oxidized ferredoxin => Oxidized plastocyanin + Reduced ferredoxin. Reduced plastocyanin + Oxidized ferredoxin + hn <=> Oxidized plastocyanin + Reduced ferredoxin (R09542, EC 1.97.1.12). Catalysed by photosystem I P700 chlorophyll a apoprotein A2: psaB (NIES4073_74020).
- 2-Oxoadipate <=> Glutaryl-CoA. 2-Oxoadipate + CoA + NAD+ <=> Glutaryl-CoA + CO2 + NADH + H+ (R01933, EC 1.2.1.-). Catalysed by dihydrolipoyl dehydrogenase: NIES4073_47720.
- Malonyl-[acyl-carrier protein] + Hexadecanoyl-[acp] <=> 3-Oxostearoyl-[acp]. Hexadecanoyl-[acp] + Malonyl-[acyl-carrier protein] <=> 3-Oxostearoyl-[acp] + Acyl-carrier protein + CO2 (R07762, EC 2.3.1.179). Catalysed by 3-oxoacyl-[acyl-carrier-protein] synthase II: NIES4073_40070, NIES4073_63860.
- 3-Oxostearoyl-[acp] <=> (3R)-3-Hydroxyoctadecanoyl-[acyl-carrier protein]. 3-Oxostearoyl-[acp] + NADPH + H+ <=> (3R)-3-Hydroxyoctadecanoyl-[acyl-carrier protein] + NADP+ (R07763, EC 1.1.1.100). Catalysed by 3-oxoacyl-[acyl-carrier protein] reductase: NIES4073_35190, fabG_1, NIES4073_68930, NIES4073_77320, NIES4073_77800, NIES4073_77850, NIES4073_77890.
- (3R)-3-Hydroxyoctadecanoyl-[acyl-carrier protein] <=> (2E)-Octadecenoyl-[acp]. (3R)-3-Hydroxyoctadecanoyl-[acyl-carrier protein] <=> (2E)-Octadecenoyl-[acp] + H2O (R07764, EC 2.3.1.-, 4.2.1.-). Catalysed by 3-hydroxyacyl-[acyl-carrier-protein] dehydratase: NIES4073_65250.
- (2E)-Octadecenoyl-[acp] <=> Octadecanoyl-[acyl-carrier protein]. (2E)-Octadecenoyl-[acp] + NADH + H+ <=> Octadecanoyl-[acyl-carrier protein] + NAD+ (R07765, EC 1.3.1.9). Catalysed by enoyl-[acyl-carrier protein] reductase I: NIES4073_53250.
- Retinol <=> Retinal. Retinol + NAD+ <=> Retinal + NADH + H+ (R02124, EC 1.1.1.1). Catalysed by S-(hydroxymethyl)glutathione dehydrogenase / alcohol dehydrogenase: NIES4073_64880.
- Zeaxanthin <=> Adonixanthin. Zeaxanthin + 2 Reduced acceptor + 2 Oxygen <=> Adonixanthin + 2 Acceptor + 3 H2O (R07571, EC 1.14.99.64). Catalysed by beta-carotene/zeaxanthin 4-ketolase: NIES4073_67440.
- Adonixanthin <=> Astaxanthin. Adonixanthin + 2 Reduced acceptor + 2 Oxygen <=> Astaxanthin + 2 Acceptor + 3 H2O (R07573, EC 1.14.99.64). Catalysed by beta-carotene/zeaxanthin 4-ketolase: NIES4073_67440.
- beta-Carotene <=> Echinenone (R12179). Catalysed by beta-carotene ketolase (CrtO type): NIES4073_18850.
- Echinenone <=> Canthaxanthin (R12180). Catalysed by beta-carotene ketolase (CrtO type): NIES4073_18850.
- Acetoacetyl-CoA <=> (S)-3-Hydroxybutanoyl-CoA. (S)-3-Hydroxybutanoyl-CoA + NADP+ <=> Acetoacetyl-CoA + NADPH + H+ (R01976, EC 1.1.1.157). Catalysed by 3-hydroxybutyryl-CoA dehydrogenase: NIES4073_17860.
- L-Glutamate <=> L-Glutamine. L-Glutamine + H2O <=> L-Glutamate + Ammonia (R00256, EC 3.5.1.2). Catalysed by glutaminase: NIES4073_57590, NIES4073_74050; phosphoribosylformylglycinamidine synthase subunit PurQ / glutaminase: NIES4073_46340.
- L-Glutamate <=> D-Glutamate (R00260, EC 5.1.1.3). Catalysed by glutamate racemase: NIES4073_58620.
- Glycine + 2-Oxoglutarate <=> Glyoxylate + L-Glutamate. Glycine + H2O + Oxygen <=> Glyoxylate + Ammonia + Hydrogen peroxide (R00366, EC 1.4.3.3). Catalysed by D-amino-acid oxidase: aao (NIES4073_76230).
- (4R)-4-Hydroxy-2-oxoglutarate <=> L-erythro-4-Hydroxyglutamate. L-erythro-4-Hydroxyglutamate + 2-Oxoglutarate <=> (4R)-4-Hydroxy-2-oxoglutarate + L-Glutamate (R05052, EC 2.6.1.1). Catalysed by aspartate aminotransferase: NIES4073_18360.
- Glyoxylate <=> Glycolate. Glycolate + Acceptor <=> Glyoxylate + Reduced acceptor (R00476, EC 1.1.99.14). Catalysed by glycolate dehydrogenase iron-sulfur subunit: NIES4073_18450.
- alpha-Aminopropiononitrile <=> Alanine. alpha-Aminopropiononitrile + 2 H2O <=> Alanine + Ammonia (R03542, EC 3.5.5.1). Catalysed by nitrilase: merR (NIES4073_23250).
- gamma-Amino-gamma-cyanobutanoate <=> Glutamate. gamma-Amino-gamma-cyanobutanoate + 2 H2O <=> Glutamate + Ammonia (R01887, EC 3.5.5.1). Catalysed by nitrilase: merR.
- L-Aspartate <=> N-Acetyl-L-aspartate. N-Acetyl-L-aspartate + H2O <=> Acetate + L-Aspartate (R00488, EC 3.5.1.15). Catalysed by aspartoacylase: NIES4073_25240.
- L-Aspartate <=> D-Aspartate (R00491, EC 5.1.1.13). Catalysed by aspartate racemase: mcyF (NIES4073_27750).
- Acetate <=> Acetyl adenylate. ATP + Acetate <=> Diphosphate + Acetyl adenylate (R00316, EC 6.2.1.1). Catalysed by acetyl-CoA synthetase: NIES4073_60110.
- Acetyl adenylate <=> Acetyl-CoA. Acetyl adenylate + CoA <=> AMP + Acetyl-CoA (R00236, EC 6.2.1.1). Catalysed by acetyl-CoA synthetase: NIES4073_60110.
- Acetaldehyde <=> Acetate. Acetaldehyde + NAD+ + H2O <=> Acetate + NADH + H+ (R00710, EC 1.2.1.3). Catalysed by aldehyde dehydrogenase (NAD+): NIES4073_84690.
- Acetyl phosphate <=> Acetate. Acetyl phosphate + H2O <=> Acetate + Orthophosphate (R00317, EC 3.6.1.7). Catalysed by acylphosphatase: NIES4073_52850.
- L-Cysteate <=> 3-Sulfopyruvate. L-Cysteate + 2-Oxoglutarate <=> 3-Sulfopyruvate + L-Glutamate (R02433, EC 2.6.1.1). Catalysed by aspartate aminotransferase: NIES4073_18360.
- D-Alanine <=> D-Alanyl-D-alanine. ATP + 2 D-Alanine <=> ADP + Orthophosphate + D-Alanyl-D-alanine (R01150, EC 6.3.2.4). Catalysed by D-alanine-D-alanine ligase: NIES4073_83650.
- 3-Sulfinylpyruvate <=> 3-Sulfino-L-alanine. 3-Sulfino-L-alanine + 2-Oxoglutarate <=> 3-Sulfinylpyruvate + L-Glutamate (R02619, EC 2.6.1.1). Catalysed by aspartate aminotransferase: NIES4073_18360.
- L-Cysteine + [Enzyme]-cysteine <=> [Enzyme]-S-sulfanylcysteine. [Enzyme]-cysteine + L-Cysteine <=> [Enzyme]-S-sulfanylcysteine + L-Alanine (R07460, EC 2.8.1.7). Catalysed by cysteine desulfurase: NIES4073_27140, NIES4073_75870, nifS (NIES4073_78320).
- Mercaptopyruvate <=> L-Cysteine. L-Cysteine + 2-Oxoglutarate <=> Mercaptopyruvate + Glutamate (R00896, EC 2.6.1.1). Catalysed by aspartate aminotransferase: NIES4073_18360.
- Phosphoenolpyruvate <=> Pyruvate. Nucleoside triphosphate + Pyruvate <=> NDP + Phosphoenolpyruvate (R02320, EC 2.7.1.40). Catalysed by pyruvate kinase: NIES4073_79210.
- Oxaloacetate <=> L-Aspartate. L-Aspartate + H2O + Oxygen <=> Oxaloacetate + Ammonia + Hydrogen peroxide (R00357, EC 1.4.3.16). Catalysed by L-aspartate oxidase: NIES4073_08780.
- 2-Oxoglutarate <=> Succinyl-CoA. 2-Oxoglutarate + CoA + NAD+ <=> Succinyl-CoA + CO2 + NADH + H+ (R08549, EC 1.2.1.105). Catalysed by dihydrolipoyl dehydrogenase: NIES4073_47720.
- D-Glutamate <=> D-Glutamine. D-Glutamine + H2O <=> D-Glutamate + Ammonia (R01579, EC 3.5.1.2). Catalysed by glutaminase: NIES4073_57590, NIES4073_74050; phosphoribosylformylglycinamidine synthase subunit PurQ / glutaminase: NIES4073_46340.
- trans,trans-Farnesyl diphosphate <=> Squalene. 2 trans,trans-Farnesyl diphosphate + NADPH + H+ <=> Squalene + 2 Diphosphate + NADP+ (R06223, EC 2.5.1.21). Catalysed by farnesyl-diphosphate farnesyltransferase: NIES4073_49370.
- (S)-Methylmalonate semialdehyde <=> Propanoyl-CoA. (S)-Methylmalonate semialdehyde + CoA + NAD+ <=> Propanoyl-CoA + CO2 + NADH + H+ (R00935, EC 1.2.1.27). Catalysed by malonate-semialdehyde dehydrogenase (acetylating) / methylmalonate-semialdehyde dehydrogenase: NIES4073_83850.
- (S)-Methylmalonate semialdehyde <=> Methylmalonate. (S)-Methylmalonate semialdehyde + NAD+ + H2O <=> Methylmalonate + NADH + H+ (R03869, EC 1.2.1.3). Catalysed by aldehyde dehydrogenase (NAD+): NIES4073_84690.
- Phenylpyruvate <=> 2-Hydroxyphenylacetate. Phenylpyruvate + Oxygen <=> 2-Hydroxyphenylacetate + CO2 (R01372, EC 1.13.11.27). Catalysed by 4-hydroxyphenylpyruvate dioxygenase: NIES4073_44480.
- 2-Phenylacetamide <=> Phenylacetic acid. 2-Phenylacetamide + H2O <=> Phenylacetic acid + Ammonia (R02540, EC 3.5.1.4). Catalysed by amidase: NIES4073_28350, NIES4073_54080, NIES4073_70510.
- L-Phenylalanine <=> 2-Phenylacetamide. L-Phenylalanine + Oxygen <=> 2-Phenylacetamide + CO2 (R00698, EC 1.11.1.21). Catalysed by catalase-peroxidase: NIES4073_00760.
- L-Phenylalanine <=> Phenethylamine. L-Phenylalanine <=> Phenethylamine + CO2 (R00699, EC 4.1.1.28). Catalysed by aromatic-L-amino-acid/L-tryptophan decarboxylase: NIES4073_34080.
- Mandelonitrile <=> Prunasin. Prunasin + H2O <=> Mandelonitrile + D-Glucose (R02558, EC 3.2.1.21). Catalysed by beta-glucosidase: NIES4073_60520.
- Prunasin <=> Amygdalin. Prunasin + D-Glucose <=> Amygdalin + H2O (R02985, EC 3.2.1.21). Catalysed by beta-glucosidase: NIES4073_60520.
- Quercetin <=> Isoquercitrin. Isoquercitrin + H2O <=> Quercetin + beta-D-Glucose (R13065, EC 3.2.1.21). Catalysed by beta-glucosidase: NIES4073_60520.
- 4-Coumaryl alcohol <=> p-Hydroxyphenyl lignin (R04007, EC 1.11.1.21). Catalysed by catalase-peroxidase: NIES4073_00760.
- Coniferyl alcohol <=> Guaiacyl lignin (R02596, EC 1.11.1.21). Catalysed by catalase-peroxidase: NIES4073_00760.
- Sinapyl alcohol <=> Syringyl lignin (R03919, EC 1.11.1.21). Catalysed by catalase-peroxidase: NIES4073_00760.
- Itaconate <=> Itaconyl-CoA. ATP + Itaconate + CoA <=> ADP + Orthophosphate + Itaconyl-CoA (R02404, EC 6.2.1.5). Catalysed by succinyl-CoA synthetase alpha subunit: NIES4073_75350; succinyl-CoA synthetase beta subunit: NIES4073_75360.
- D-Fructose 6-phosphate <=> D-Fructose 1,6-bisphosphate. Diphosphate + D-Fructose 6-phosphate <=> Orthophosphate + D-Fructose 1,6-bisphosphate (R00764, EC 2.7.1.90). Catalysed by ATP-dependent phosphofructokinase / diphosphate-dependent phosphofructokinase: NIES4073_11610.
- D-Ribulose 5-phosphate <=> D-Ribulose. ATP + D-Ribulose <=> ADP + D-Ribulose 5-phosphate (R01526, EC 2.7.1.47). Catalysed by D-ribulokinase: NIES4073_52460.
- GDP <=> GTP. GTP + Pyruvate <=> GDP + Phosphoenolpyruvate (R00430, EC 2.7.1.40). Catalysed by pyruvate kinase: NIES4073_79210.
- Xanthosine 5'-phosphate <=> Xanthosine. Xanthosine 5'-phosphate + H2O <=> Xanthosine + Orthophosphate (R02719, EC 3.1.3.5). Catalysed by 5'/3'-nucleotidase: NIES4073_45470, NIES4073_82950.
- Deoxyguanosine <=> dGMP. dGMP + H2O <=> Deoxyguanosine + Orthophosphate (R01968, EC 3.1.3.5). Catalysed by 5'/3'-nucleotidase: NIES4073_45470, NIES4073_82950.
- Tetrahydrofolate <=> 10-Formyltetrahydrofolate. 10-Formyltetrahydrofolate + H2O <=> Formate + Tetrahydrofolate (R00944, EC 3.5.1.10). Catalysed by formyltetrahydrofolate deformylase: purU (NIES4073_19870).
- Tetrahydrofolate <=> 5,10-Methenyltetrahydrofolate. 5'-Phosphoribosylglycinamide + 5,10-Methenyltetrahydrofolate + H2O <=> 5'-Phosphoribosyl-N-formylglycinamide + Tetrahydrofolate (R04326, EC 2.1.2.2). Catalysed by phosphoribosylglycinamide formyltransferase 1: NIES4073_10840.
- Methanethiol <=> Hydrogen sulfide. Methanethiol + Oxygen + H2O <=> Hydrogen sulfide + Formaldehyde + Hydrogen peroxide (R01851, EC 1.8.3.4). Catalysed by methanethiol oxidase: NIES4073_36130.
- dATP <=> dADP. dATP + Pyruvate <=> dADP + Phosphoenolpyruvate (R01138, EC 2.7.1.40). Catalysed by pyruvate kinase: NIES4073_79210.
- dAMP <=> Deoxyadenosine. dAMP + H2O <=> Deoxyadenosine + Orthophosphate (R02088, EC 3.1.3.5). Catalysed by 5'/3'-nucleotidase: NIES4073_45470, NIES4073_82950.
- Deoxyadenosine <=> Deoxyinosine. Deoxyadenosine + H2O <=> Deoxyinosine + Ammonia (R02556, EC 3.5.4.4). Catalysed by adenosine deaminase: NIES4073_46590.
- Methanesulfonic acid <=> Sulfite. Methanesulfonic acid + Reduced FMN + Oxygen <=> FMN + Sulfite + H2O + Formaldehyde (R10206, EC 1.14.14.34, 1.14.14.5). Catalysed by FMN reductase: NIES4073_21140.
- Phytyl diphosphate <=> Geranylgeranyl diphosphate. Geranylgeranyl diphosphate + 3 H+ + 3 NADPH <=> Phytyl diphosphate + 3 NADP+ (R02063, EC 1.3.1.83). Catalysed by geranylgeranyl diphosphate/geranylgeranyl-bacteriochlorophyllide a reductase: NIES4073_40300.
- D-Fructose <=> D-Fructose 6-phosphate. ATP + D-Fructose <=> ADP + D-Fructose 6-phosphate (R00760, EC 2.7.1.4). Catalysed by fructokinase: NIES4073_82190.
- D-Fructose 1-phosphate <=> Glycerone phosphate. D-Fructose 1-phosphate <=> Glycerone phosphate + D-Glyceraldehyde (R02568, EC 4.1.2.13). Catalysed by fructose-bisphosphate aldolase, class II: NIES4073_16590; fructose-bisphosphate aldolase, class I: NIES4073_18300.
- beta-D-Glucose <=> beta-D-Glucose 6-phosphate. ATP + beta-D-Glucose <=> ADP + beta-D-Glucose 6-phosphate (R01600, EC 2.7.1.2). Catalysed by glucokinase: NIES4073_04870; glucokinase: NIES4073_43650, NIES4073_81870.
- beta-D-Glucose <=> beta-D-Glucose 6-phosphate. Polyphosphate + beta-D-Glucose <=> Polyphosphate + beta-D-Glucose 6-phosphate (R02187, EC 2.7.1.63). Catalysed by polyphosphate glucokinase: NIES4073_39060.
- CMP <=> Cytidine. CMP + H2O <=> Cytidine + Orthophosphate (R00511, EC 3.1.3.5). Catalysed by 5'/3'-nucleotidase: NIES4073_45470, NIES4073_82950.
- Uracil <=> Cytosine. Cytosine + H2O <=> Uracil + Ammonia (R00974, EC 3.5.4.1). Catalysed by cytosine/creatinine deaminase: NIES4073_11240.
- CDP <=> CMP. ATP + CMP <=> ADP + CDP (R00512, EC 2.7.4.25). Catalysed by pantoate ligase / CMP/dCMP kinase: NIES4073_57610.
- L-Lysine <=> (3S)-3,6-Diaminohexanoate (R00461, EC 5.4.3.2). Catalysed by lysine 2,3-aminomutase: kamA (NIES4073_45150).
- D-Proline <=> 1-Pyrroline-2-carboxylate. D-Proline + Oxygen <=> 1-Pyrroline-2-carboxylate + Hydrogen peroxide (R02894, EC 1.4.3.3). Catalysed by D-amino-acid oxidase: aao.
- L-Serine <=> 5,10-Methylenetetrahydromethanopterin. L-Serine + 5,6,7,8-Tetrahydromethanopterin <=> 5,10-Methylenetetrahydromethanopterin + Glycine + H2O (R09099, EC 2.1.2.1). Catalysed by glycine hydroxymethyltransferase: NIES4073_60140.
- N-Acetyl-D-glucosamine <=> N-Acetyl-D-mannosamine (R01207, EC 5.1.3.8). Catalysed by N-acylglucosamine 2-epimerase: NIES4073_15830.
- Protoporphyrin <=> Magnesium protoporphyrin. ATP + Protoporphyrin + Magnesium cation + H2O <=> ADP + Orthophosphate + Magnesium protoporphyrin + 2 H+ (R03877, EC 6.6.1.1). Catalysed by magnesium chelatase subunit D: NIES4073_19760.
- Protochlorophyllide <=> Chlorophyllide. Chlorophyllide + Oxidized ferredoxin + 2 ADP + 2 Orthophosphate <=> Protochlorophyllide + Reduced ferredoxin + 2 ATP + 2 H2O (R06282, EC 1.3.7.7). Catalysed by light-independent protochlorophyllide reductase subunit L: chlL (NIES4073_48770).
- Heme <=> Heme O. Heme + H2O + trans,trans-Farnesyl diphosphate <=> Heme O + Diphosphate (R07411, EC 2.5.1.141). Catalysed by heme o synthase: NIES4073_08310, NIES4073_78720.
- Heme O <=> Heme A. Heme O + H2O + 2 Acceptor <=> Heme A + 2 Reduced acceptor (R07412, EC 1.17.99.9). Catalysed by heme a synthase: NIES4073_08300.
- alpha-D-Ribose 1-phosphate <=> D-Ribose 5-phosphate (R01057, EC 5.4.2.2). Catalysed by phosphoglucomutase: NIES4073_64730.
- UMP <=> Uridine. UMP + H2O <=> Uridine + Orthophosphate (R00963, EC 3.1.3.5). Catalysed by 5'/3'-nucleotidase: NIES4073_45470, NIES4073_82950.
- Inositol 1-phosphate <=> myo-Inositol. Inositol 1-phosphate + H2O <=> myo-Inositol + Orthophosphate (R01185, EC 3.1.3.25). Catalysed by myo-inositol-1(or 4)-monophosphatase: NIES4073_14450, NIES4073_46770.
- Menaquinone <=> Menaquinol. Menaquinone + H+ + NADH <=> Menaquinol + NAD+ (R02964, EC 1.6.5.2). Catalysed by NAD(P)H dehydrogenase (quinone): NIES4073_65890.
- 2-Polyprenyl-6-methoxyphenol <=> 2-Polyprenyl-6-methoxy-1,4-benzoquinone. 2-Polyprenyl-6-methoxyphenol + Oxygen <=> 2-Polyprenyl-6-methoxy-1,4-benzoquinone + H2O (R08773, EC 1.14.13.-). Catalysed by 2-octaprenyl-6-methoxyphenol hydroxylase: NIES4073_04770.
- Links Ubiquinol and Ubiquinone. 2 Ubiquinol + Oxygen + 4 H+ <=> 2 Ubiquinone + 2 H2O + 4 H+ (R11325, EC 7.1.1.7). Catalysed by cytochrome bd ubiquinol oxidase subunit I: NIES4073_78910; cytochrome bd ubiquinol oxidase subunit II: NIES4073_78900.
- meso-2,6-Diaminoheptanedioate <=> UDP-N-acetylmuramoyl-L-alanyl-gamma-D-glutamyl-meso-2,6-diaminopimelate. ATP + UDP-N-acetylmuramoyl-L-alanyl-D-glutamate + meso-2,6-Diaminoheptanedioate <=> ADP + Orthophosphate + UDP-N-acetylmuramoyl-L-alanyl-gamma-D-glutamyl-meso-2,6-diaminopimelate (R02788, EC 6.3.2.13). Catalysed by UDP-N-acetylmuramoyl-L-alanyl-D-glutamate--2,6-diaminopimelate ligase: NIES4073_46700.
- UDP-N-acetylmuramoyl-L-alanyl-gamma-D-glutamyl-meso-2,6-diaminopimelate <=> UDP-N-acetylmuramoyl-L-alanyl-D-glutamyl-6-carboxy-L-lysyl-D-alanyl-D-alanine. ATP + UDP-N-acetylmuramoyl-L-alanyl-gamma-D-glutamyl-meso-2,6-diaminopimelate + D-Alanyl-D-alanine <=> ADP + Orthophosphate + UDP-N-acetylmuramoyl-L-alanyl-D-glutamyl-6-carboxy-L-lysyl-D-alanyl-D-alanine (R04617, EC 6.3.2.10). Catalysed by UDP-N-acetylmuramoyl-tripeptide--D-alanyl-D-alanine ligase: NIES4073_19310.
- UDP-N-acetylmuramoyl-L-alanyl-D-glutamyl-6-carboxy-L-lysyl-D-alanyl-D-alanine <=> Undecaprenyl-diphospho-N-acetylmuramoyl-L-alanyl-D-glutamyl-meso-2,6-diaminopimeloyl-D-alanyl-D-alanine. UDP-N-acetylmuramoyl-L-alanyl-D-glutamyl-6-carboxy-L-lysyl-D-alanyl-D-alanine + di-trans,poly-cis-Undecaprenyl phosphate <=> UMP + Undecaprenyl-diphospho-N-acetylmuramoyl-L-alanyl-D-glutamyl-meso-2,6-diaminopimeloyl-D-alanyl-D-alanine (R05630, EC 2.7.8.13). Catalysed by phospho-N-acetylmuramoyl-pentapeptide-transferase: mraY (NIES4073_71430).
- Undecaprenyl-diphospho-N-acetylmuramoyl-L-alanyl-D-glutamyl-meso-2,6-diaminopimeloyl-D-alanyl-D-alanine <=> Undecaprenyl-diphospho-N-acetylmuramoyl-(N-acetylglucosamine)-L-alanyl-D-glutamyl-meso-2,6-diaminopimeloyl-D-alanyl-D-alanine. Undecaprenyl-diphospho-N-acetylmuramoyl-L-alanyl-D-glutamyl-meso-2,6-diaminopimeloyl-D-alanyl-D-alanine + UDP-N-acetyl-alpha-D-glucosamine <=> Undecaprenyl-diphospho-N-acetylmuramoyl-(N-acetylglucosamine)-L-alanyl-D-glutamyl-meso-2,6-diaminopimeloyl-D-alanyl-D-alanine + UDP (R05032, EC 2.4.1.227). Catalysed by UDP-N-acetylglucosamine--N-acetylmuramyl-(pentapeptide) pyrophosphoryl-undecaprenol N-acetylglucosamine transferase: NIES4073_29260.
- Sucrose <=> D-Glucose + D-Fructose. Sucrose + H2O <=> D-Fructose + D-Glucose (R00801, EC 3.2.1.20). Catalysed by alpha-glucosidase: NIES4073_45400.
- UDP-glucose <=> Sucrose. UDP-glucose + D-Fructose <=> UDP + Sucrose (R00806, EC 2.4.1.13). Catalysed by sucrose synthase: NIES4073_32870, NIES4073_80660.
- Cellobiose <=> D-Glucose. Cellobiose + H2O <=> 2 D-Glucose (R00306, EC 3.2.1.21). Catalysed by beta-glucosidase: NIES4073_60520.
- Cellodextrin <=> Cellobiose. Cellodextrin + (n-2) H2O <=> (n-2) D-Glucose + Cellobiose (R02887, EC 3.2.1.21). Catalysed by beta-glucosidase: NIES4073_60520.
- beta-D-Glucoside <=> D-Glucose. beta-D-Glucoside + H2O <=> D-Glucose + ROH (R03527, EC 3.2.1.21). Catalysed by beta-glucosidase: NIES4073_60520.
- D-Glucuronolactone <=> D-Glucarate. D-Glucuronolactone + NAD+ + 2 H2O <=> D-Glucarate + NADH + H+ (R02957, EC 1.2.1.3). Catalysed by aldehyde dehydrogenase (NAD+): NIES4073_84690.
- 2,5-Dioxopentanoate <=> 2-Oxoglutarate. 2,5-Dioxopentanoate + NAD+ + H2O <=> 2-Oxoglutarate + NADH + H+ (R11768, EC 1.2.1.-). Catalysed by alpha-ketoglutaric semialdehyde dehydrogenase: NIES4073_29870.
- Indole-3-acetaldehyde <=> Indole-3-acetate. Indole-3-acetaldehyde + NAD+ + H2O <=> Indole-3-acetate + NADH + H+ (R02678, EC 1.2.1.3). Catalysed by aldehyde dehydrogenase (NAD+): NIES4073_84690.
- (Indol-3-yl)acetamide <=> Indole-3-acetate. (Indol-3-yl)acetamide + H2O <=> Indole-3-acetate + Ammonia (R03096, EC 3.5.1.4). Catalysed by amidase: NIES4073_28350, NIES4073_54080, NIES4073_70510.
- 3-Indoleacetonitrile <=> Indole-3-acetate. 3-Indoleacetonitrile + 2 H2O <=> Indole-3-acetate + Ammonia (R03093, EC 3.5.5.1). Catalysed by nitrilase: merR.
- 3-Hydroxyanthranilate <=> Cinnavalininate. 2 3-Hydroxyanthranilate + 4 Oxygen <=> Cinnavalininate + 2 Superoxide + 2 Hydrogen peroxide + 2 H+ (R02670, EC 1.11.1.21, 1.11.1.6). Catalysed by catalase: NIES4073_38350; catalase-peroxidase: NIES4073_00760.
- Nicotinate D-ribonucleotide <=> Nicotinate. Nicotinate D-ribonucleotide + Diphosphate + ADP + Orthophosphate <=> Nicotinate + 5-Phospho-alpha-D-ribose 1-diphosphate + ATP + H2O + H+ (R01724, EC 6.3.4.21). Catalysed by nicotinate phosphoribosyltransferase: NIES4073_57820.
- Nicotinate D-ribonucleotide <=> Deamino-NAD+. Deamino-NAD+ + H2O <=> AMP + Nicotinate D-ribonucleotide (R03004, EC 3.6.1.22). Catalysed by NAD+ diphosphatase: NIES4073_17120.
- Nicotinate D-ribonucleotide <=> Nicotinate D-ribonucleoside. Nicotinate D-ribonucleotide + H2O <=> Nicotinate D-ribonucleoside + Orthophosphate (R03346, EC 3.1.3.5). Catalysed by 5'/3'-nucleotidase: NIES4073_45470, NIES4073_82950.
- NAD+ <=> NADP+. ATP + NAD+ <=> ADP + NADP+ (R00104, EC 2.7.1.23). Catalysed by NAD+ kinase: NIES4073_47640, ppnK (NIES4073_59270).
- NAD+ <=> NADP+. NADPH + NAD+ + H+ <=> NADP+ + NADH + H+ (R13176, EC 7.1.1.1). Catalysed by proton-translocating NAD(P)+ transhydrogenase subunit alpha: NIES4073_62680, NIES4073_62690; proton-translocating NAD(P)+ transhydrogenase subunit beta: NIES4073_62700.
- dGDP <=> dGTP. dGTP + Pyruvate <=> dGDP + Phosphoenolpyruvate (R01858, EC 2.7.1.40). Catalysed by pyruvate kinase: NIES4073_79210.
- dGDP <=> dGMP. ATP + dGMP <=> ADP + dGDP (R02090, EC 2.7.4.8). Catalysed by guanylate kinase: gmk.
- dCDP <=> dCMP. ATP + dCMP <=> ADP + dCDP (R01665, EC 2.7.4.25). Catalysed by pantoate ligase / CMP/dCMP kinase: NIES4073_57610.
- L-Alanine <=> D-Alanine (R00401, EC 5.1.1.1). Catalysed by alanine racemase: NIES4073_59180.
- N(omega)-Hydroxyarginine <=> Nitric oxide. 2 N(omega)-Hydroxyarginine + Reduced flavodoxin + 2 Oxygen <=> 2 L-Citrulline + 2 Nitric oxide + Oxidized flavodoxin + 2 H2O (R11713, EC 1.14.14.47). Catalysed by nitric-oxide synthase, bacterial: nos (NIES4073_45820).
- 4-Guanidinobutanamide <=> 4-Guanidinobutanoate. 4-Guanidinobutanamide + H2O <=> 4-Guanidinobutanoate + Ammonia (R03180, EC 3.5.1.4). Catalysed by amidase: NIES4073_28350, NIES4073_54080, NIES4073_70510.
- D-Arginine <=> 5-Guanidino-2-oxopentanoate. D-Arginine + H2O + Oxygen <=> 5-Guanidino-2-oxopentanoate + Ammonia + Hydrogen peroxide (R02923, EC 1.4.3.3). Catalysed by D-amino-acid oxidase: aao.
- L-Arginine <=> N(omega)-Hydroxyarginine. 2 L-Arginine + 2 Reduced flavodoxin + 2 Oxygen <=> 2 N(omega)-Hydroxyarginine + 2 Oxidized flavodoxin + 2 H2O (R11712, EC 1.14.14.47). Catalysed by nitric-oxide synthase, bacterial: nos.
- L-Citrulline <=> L-Arginine. 2 L-Arginine + 3 Reduced flavodoxin + 4 Oxygen <=> 2 L-Citrulline + 2 Nitric oxide + 3 Oxidized flavodoxin + 4 H2O (R11711, EC 1.14.14.47). Catalysed by nitric-oxide synthase, bacterial: nos.
- Indole <=> L-Tryptophan. L-Serine + Indole <=> L-Tryptophan + H2O (R00674, EC 4.2.1.20). Catalysed by tryptophan synthase alpha chain: NIES4073_37740, NIES4073_55580; tryptophan synthase beta chain: NIES4073_37730, NIES4073_55570; tryptophan synthase beta chain: trpB-1.
- D-Gluconic acid <=> D-Glucono-1,5-lactone. D-Glucono-1,5-lactone + H2O <=> D-Gluconic acid (R01519, EC 3.1.1.17). Catalysed by gluconolactonase: NIES4073_07010, NIES4073_07060.
- D-Gluconic acid <=> 6-Phospho-D-gluconate. ATP + D-Gluconic acid <=> ADP + 6-Phospho-D-gluconate (R01737, EC 2.7.1.12). Catalysed by gluconokinase: NIES4073_82170.
- O-Phospho-L-serine <=> L-Cysteine. O-Phospho-L-serine + Hydrogen sulfide <=> L-Cysteine + Orthophosphate (R07274, EC 2.5.1.47). Catalysed by cysteine synthase: NIES4073_33730, NIES4073_78950.
- Thiamine <=> 5-(2-Hydroxyethyl)-4-methylthiazole + 4-Amino-5-hydroxymethyl-2-methylpyrimidine. Thiamine + H2O <=> 4-Amino-5-hydroxymethyl-2-methylpyrimidine + 5-(2-Hydroxyethyl)-4-methylthiazole + H+ (R02133, EC 3.5.99.2). Catalysed by thiaminase (transcriptional activator TenA): NIES4073_13650.
- 4-Amino-5-aminomethyl-2-methylpyrimidine <=> 4-Amino-5-hydroxymethyl-2-methylpyrimidine. 4-Amino-5-aminomethyl-2-methylpyrimidine + H2O <=> 4-Amino-5-hydroxymethyl-2-methylpyrimidine + Ammonia (R09993, EC 3.5.99.2). Catalysed by thiaminase (transcriptional activator TenA): NIES4073_13650.
- Tryptamine <=> Indole-3-acetaldehyde. Tryptamine + H2O + Oxygen <=> Indole-3-acetaldehyde + Ammonia + Hydrogen peroxide (R02173, EC 1.4.3.4). Catalysed by monoamine oxidase: NIES4073_07240, NIES4073_15940, NIES4073_19640, NIES4073_28690, NIES4073_38070, NIES4073_52980, NIES4073_63920, NIES4073_76110.

The pathway described above: Metabolic pathways - Kalymmatonema gypsitolerans
KEGG pathway scys01100
